One subsystem of Gut microbiome atlas model msp_0744, a genome-scale metabolic model of Acidaminococcus sp. CAG:542 (metagenomic species pangenome msp_0744): 3 reactions.
The model file names no subsystems; reactions are grouped by the subsystem or pathway that their identifiers have in BiGG, VMH, KEGG or MetaCyc, so a group may be only a fragment of its pathway.

1. rxn03552, EC 1.2.1.3
   H2O + 3-Chloroallyl aldehyde -> 3 H+ + trans-3-Chloroacrylic acid  (cytosol)

2. Chloroacetaldehyde:NAD+ oxidoreductase, EC 1.2.1.3
   H2O + NAD + 2-Chloroethanal -> NADH + 2 H+ + Chloroacetic acid  (cytosol)

3. rxn06890, EC 1.2.1.3
   H2O + cis-3-Chloroallyl aldehyde -> 3 H+ + cis-3-Chloroacrylic acid  (cytosol)

Subsystem: Chloroalkane and chloroalkene degradation